Reactions with no subsystem in an organism or community that the file does not name (part 41 of 167)
Subsystem of consensus_com (YunliEricHsieh/IMIC), a genome-scale metabolic model of an organism or community that the file does not name. It holds 47517 reactions and 12005 genes.

- MNXM1 + MNXM738702 + MNXM733586 => MNXM5 + MNXM733956 in the cytosol_7. MNXR153351_c7_r, encoded by HLX49_RS04835.
- 2 MNXM1 + MNXM738702 + MNXM726760 => H2O + MNXM5 + MNXM2283 in the cytosol_7. MNXR111077_c7_r, encoded by HLX49_RS16110.
- MNXM1 + MNXM738702 + MNXM733553 => MNXM5 + MNXM740827 in the cytosol_7. MNXR147860_c7_r, encoded by HLX49_RS00955 or HLX49_RS10760.
- MNXM1 + MNXM91319 + MNXM741540 => H2O + MNXM740052 in the cytosol_7. MNXR148616_c7_r, encoded by HLX49_RS04640.
- H2O + MNXM740052 => MNXM1 + MNXM91319 + MNXM741540 in the cytosol_7. MNXR148616_c7, encoded by HLX49_RS04640.
- 2 MNXM1 + MNXM738702 + MNXM737 => H2O + MNXM5 + MNXM2483 in the cytosol_7. MNXR111261_c7_r, encoded by HLX49_RS16110.
- H2O + MNXM8 + MNXM2483 => 2 MNXM1 + MNXM10 + MNXM737 in the cytosol_7. MNXR111262_c7, encoded by HLX49_RS01000 or HLX49_RS00770 or HLX49_RS00710 or HLX49_RS02945 or HLX49_RS06010 or HLX49_RS05990 or HLX49_RS06195 or HLX49_RS12535 or HLX49_RS12975 or HLX49_RS14125 or HLX49_RS14525.
- MNXM1 + MNXM10 + MNXM1103447 + MNXM729302 => H2O + MNXM8 + MNXM728337 in the cytosol_7. MNXR189125_c7_r, encoded by HLX49_RS03655 and HLX49_RS13660.
- MNXM3 + MNXM728337 + MNXM90879 => MNXM1 + MNXM11 + MNXM728294 + MNXM741226 in the cytosol_7. MNXR145295_c7, encoded by HLX49_RS01725 or HLX49_RS04070 or HLX49_RS08690.
- MNXM1 + MNXM26 + MNXM732924 => MNXM418 + MNXM741486 in the cytosol_7. MNXR152863_c7_r, encoded by HLX49_RS04570 or HLX49_RS08290.
- MNXM1094289 + MNXM418 => MNXM1 + MNXM26 + MNXM732926 in the cytosol_7. MNXR152866_c7, encoded by HLX49_RS04570 or HLX49_RS08290.
- MNXM1 + MNXM733032 + MNXM8675 => MNXM7696 + MNXM5258 in the cytosol_7. MNXR136195_c7_r, encoded by HLX49_RS12685.
- MNXM7696 + MNXM5258 => MNXM1 + MNXM733032 + MNXM8675 in the cytosol_7. MNXR136195_c7, encoded by HLX49_RS12685.
- MNXM1 + MNXM733032 + MNXM8674 => MNXM12742 + MNXM5258 in the cytosol_7. MNXR136196_c7_r, encoded by HLX49_RS12685.
- MNXM12742 + MNXM5258 => MNXM1 + MNXM733032 + MNXM8674 in the cytosol_7. MNXR136196_c7, encoded by HLX49_RS12685.
- MNXM1 + MNXM733032 + MNXM8673 => MNXM5258 + MNXM12741 in the cytosol_7. MNXR136197_c7_r, encoded by HLX49_RS12685.
- MNXM5258 + MNXM12741 => MNXM1 + MNXM733032 + MNXM8673 in the cytosol_7. MNXR136197_c7, encoded by HLX49_RS12685.
- 24 MNXM1 + 24 MNXM1103302 + MNXM5882 => 24 MNXM740148 + MNXM6247 in the cytosol_7. MNXR136285_c7_r, encoded by HLX49_RS12695.
- 24 MNXM740148 + MNXM6247 => 24 MNXM1 + 24 MNXM1103302 + MNXM5882 in the cytosol_7. MNXR136285_c7, encoded by HLX49_RS12695.
- MNXM1103302 + MNXM11398 => MNXM66 + MNXM8382 in the cytosol_7. MNXR136257_c7_r, encoded by HLX49_RS16445.
- MNXM66 + MNXM732256 => MNXM1103302 + MNXM740943 in the cytosol_7. MNXR147433_c7, encoded by HLX49_RS16445.
- MNXM1103302 + MNXM11396 => MNXM66 + MNXM8381 in the cytosol_7. MNXR136258_c7_r, encoded by HLX49_RS16445.
- MNXM66 + MNXM232 => MNXM77 + MNXM191 in the cytosol_7. MNXR99880_c7, encoded by HLX49_RS16920.
- MNXM77 + MNXM258 => MNXM507505 in the cytosol_7. MNXR146784_c7_r, encoded by HLX49_RS07410 or HLX49_RS09530 or HLX49_RS10900 or HLX49_RS10880.
- MNXM507505 => MNXM77 + MNXM258 in the cytosol_7. MNXR146784_c7, encoded by HLX49_RS07410 or HLX49_RS09530 or HLX49_RS10900 or HLX49_RS10880.
- H2O + MNXM8 + MNXM258 => 2 MNXM1 + MNXM10 + MNXM1407 in the cytosol_7. MNXR97842_c7, encoded by HLX49_RS05230 or HLX49_RS14460.
- MNXM1 + MNXM10 + MNXM729302 + MNXM404 => H2O + MNXM8 + MNXM1106761 in the cytosol_7. MNXR191144_c7_r, encoded by HLX49_RS03655 and HLX49_RS13660.
- MNXM3 + MNXM1106761 + MNXM90880 => MNXM1 + MNXM11 + MNXM728294 + MNXM739507 in the cytosol_7. MNXR145432_c7, encoded by HLX49_RS01725 or HLX49_RS04070 or HLX49_RS08690 and HLX49_RS06725.
- 24 MNXM1 + 24 MNXM1103302 + MNXM5827 => 24 MNXM740148 + MNXM6246 in the cytosol_7. MNXR136286_c7_r, encoded by HLX49_RS12695.
- 24 MNXM740148 + MNXM6246 => 24 MNXM1 + 24 MNXM1103302 + MNXM5827 in the cytosol_7. MNXR136286_c7, encoded by HLX49_RS12695.
- MNXM1103302 + MNXM11360 => MNXM66 + MNXM8378 in the cytosol_7. MNXR136259_c7_r, encoded by HLX49_RS16445.
- MNXM509 + MNXM66 => MNXM77 + MNXM223 in the cytosol_7. MNXR99881_c7, encoded by HLX49_RS16920.
- MNXM732880 + MNXM77 => MNXM731750 in the cytosol_7. MNXR153527_c7_r, encoded by HLX49_RS03375.
- MNXM731750 => MNXM732880 + MNXM77 in the cytosol_7. MNXR153527_c7, encoded by HLX49_RS03375.
- MNXM8 + MNXM732880 => MNXM1 + MNXM10 + MNXM310 in the cytosol_7. MNXR152943_c7, encoded by HLX49_RS00955 or HLX49_RS10760.
- MNXM10 + MNXM1105939 => 4 MNXM1 + MNXM8 + MNXM1104364 in the cytosol_7. MNXR100555_c7_r, encoded by HLX49_RS03040.
- 24 MNXM1 + 24 MNXM1103302 + MNXM5933 => 24 MNXM740148 + MNXM6248 in the cytosol_7. MNXR136287_c7_r, encoded by HLX49_RS12695.
- 24 MNXM740148 + MNXM6248 => 24 MNXM1 + 24 MNXM1103302 + MNXM5933 in the cytosol_7. MNXR136287_c7, encoded by HLX49_RS12695.
- MNXM1103302 + MNXM11394 => MNXM66 + MNXM8380 in the cytosol_7. MNXR136260_c7_r, encoded by HLX49_RS16445.
- MNXM66 + MNXM4507 => MNXM1103302 + MNXM5266 in the cytosol_7. MNXR188649_c7, encoded by HLX49_RS16445.
- 24 MNXM1 + 24 MNXM1103302 + MNXM5792 => 24 MNXM740148 + MNXM6242 in the cytosol_7. MNXR136288_c7_r, encoded by HLX49_RS12695.
- 24 MNXM740148 + MNXM6242 => 24 MNXM1 + 24 MNXM1103302 + MNXM5792 in the cytosol_7. MNXR136288_c7, encoded by HLX49_RS12695.
- 24 MNXM1 + 24 MNXM1103302 + MNXM5622 => 24 MNXM740148 + MNXM6240 in the cytosol_7. MNXR136289_c7_r, encoded by HLX49_RS12695.
- 24 MNXM740148 + MNXM6240 => 24 MNXM1 + 24 MNXM1103302 + MNXM5622 in the cytosol_7. MNXR136289_c7, encoded by HLX49_RS12695.
- 24 MNXM1 + 24 MNXM1103302 + MNXM5797 => 24 MNXM740148 + MNXM6245 in the cytosol_7. MNXR136290_c7_r, encoded by HLX49_RS12695.
- 24 MNXM740148 + MNXM6245 => 24 MNXM1 + 24 MNXM1103302 + MNXM5797 in the cytosol_7. MNXR136290_c7, encoded by HLX49_RS12695.
- 24 MNXM1 + 24 MNXM1103302 + MNXM5794 => 24 MNXM740148 + MNXM6244 in the cytosol_7. MNXR136291_c7_r, encoded by HLX49_RS12695.
- 24 MNXM740148 + MNXM6244 => 24 MNXM1 + 24 MNXM1103302 + MNXM5794 in the cytosol_7. MNXR136291_c7, encoded by HLX49_RS12695.
- 24 MNXM1 + 24 MNXM1103302 + MNXM5623 => 24 MNXM740148 + MNXM6241 in the cytosol_7. MNXR136292_c7_r, encoded by HLX49_RS12695.
- 24 MNXM740148 + MNXM6241 => 24 MNXM1 + 24 MNXM1103302 + MNXM5623 in the cytosol_7. MNXR136292_c7, encoded by HLX49_RS12695.
- 24 MNXM1 + 24 MNXM1103302 + MNXM5793 => 24 MNXM740148 + MNXM6243 in the cytosol_7. MNXR136293_c7_r, encoded by HLX49_RS12695.
- 24 MNXM740148 + MNXM6243 => 24 MNXM1 + 24 MNXM1103302 + MNXM5793 in the cytosol_7. MNXR136293_c7, encoded by HLX49_RS12695.
- MNXM1 + MNXM9 + MNXM40333 + MNXM732402 => MNXM3 + MNXM60 + MNXM90987 in the cytosol_7. MNXR148205_c7_r, encoded by HLX49_RS08250 and HLX49_RS09775.
- MNXM3 + MNXM1104787 => MNXM1 + MNXM40333 + MNXM1106095 in the cytosol_7. MNXR147510_c7, encoded by HLX49_RS01675.
- 2 MNXM1 + MNXM738702 + MNXM5656 => H2O + MNXM5 + MNXM2968 in the cytosol_7. MNXR111838_c7_r, encoded by HLX49_RS01000 or HLX49_RS02945 or HLX49_RS06010 or HLX49_RS05990 or HLX49_RS06195 or HLX49_RS12535 or HLX49_RS12975 or HLX49_RS14125 or HLX49_RS14525.
- MNXM1 + MNXM12330 + MNXM2917 => H2O + MNXM91637 in the cytosol_7. MNXR101066_c7_r, encoded by HLX49_RS07075.
- H2O + MNXM91637 => MNXM1 + MNXM12330 + MNXM2917 in the cytosol_7. MNXR101066_c7, encoded by HLX49_RS07075.
- MNXM1 + MNXM29 + MNXM726965 => H2O + MNXM726749 in the cytosol_7. MNXR149049_c7_r, encoded by HLX49_RS00065.
- MNXM1 + MNXM735019 + MNXM9542 => H2O + MNXM4621 in the cytosol_7. MNXR111810_c7_r, encoded by HLX49_RS07075.
- H2O + MNXM4621 => MNXM1 + MNXM735019 + MNXM9542 in the cytosol_7. MNXR111810_c7, encoded by HLX49_RS07075.
- MNXM1 + MNXM735019 + MNXM10169 => H2O + MNXM5857 in the cytosol_7. MNXR111813_c7_r, encoded by HLX49_RS07075.
- H2O + MNXM5857 => MNXM1 + MNXM735019 + MNXM10169 in the cytosol_7. MNXR111813_c7, encoded by HLX49_RS07075.
- MNXM1 + MNXM3668 + MNXM2917 => H2O + MNXM4044 in the cytosol_7. MNXR101454_c7_r, encoded by HLX49_RS07075.
- H2O + MNXM4044 => MNXM1 + MNXM3668 + MNXM2917 in the cytosol_7. MNXR101454_c7, encoded by HLX49_RS07075.
- MNXM1 + MNXM124865 + MNXM1454 => MNXM123 in the cytosol_7. MNXR112153_c7_r, encoded by HLX49_RS00440 or HLX49_RS09375.
- MNXM123 + MNXM733156 => MNXM738804 + MNXM1103841 in the cytosol_7. MNXR145603_c7, encoded by HLX49_RS02005.
- MNXM1102072 + MNXM1103841 => MNXM1 + MNXM1102167 + MNXM733156 in the cytosol_7. MNXR136766_c7, encoded by HLX49_RS02005.
- MNXM1 + MNXM276 + MNXM381 => MNXM738804 + MNXM730326 in the cytosol_7. MNXR150354_c7_r, encoded by HLX49_RS06020 or HLX49_RS10355.
- MNXM738804 + MNXM730326 => MNXM1 + MNXM276 + MNXM381 in the cytosol_7. MNXR150354_c7, encoded by HLX49_RS06020 or HLX49_RS10355.
- MNXM1 + MNXM738702 + MNXM5071 => MNXM5 + MNXM737068 in the cytosol_7. MNXR173195_c7_r, encoded by HLX49_RS00955 or HLX49_RS10760.
- MNXM1 + MNXM738702 + MNXM730690 => MNXM5 + MNXM740330 in the cytosol_7. MNXR173234_c7_r, encoded by HLX49_RS00955 or HLX49_RS10760.
- MNXM1 + MNXM738702 + MNXM735718 => MNXM5 + MNXM740330 in the cytosol_7. MNXR173235_c7_r, encoded by HLX49_RS00955 or HLX49_RS10760.
- MNXM1 + MNXM738702 + MNXM1093495 => MNXM5 + MNXM3963 in the cytosol_7. MNXR173259_c7_r, encoded by HLX49_RS05270.
- MNXM3963 => MNXM25 + MNXM69 in the cytosol_7. MNXR173102_c7, encoded by HLX49_RS07030.
- MNXM25 + MNXM69 => MNXM162 in the cytosol_7. MNXR191124_c7_r, encoded by HLX49_RS07030.
- MNXM162 => H2O + MNXM1092518 in the cytosol_7. MNXR191428_c7, encoded by HLX49_RS08170.
- H2O + MNXM1092518 => MNXM89661 in the cytosol_7. MNXR191427_c7, encoded by HLX49_RS08170.
- MNXM89661 => MNXM25 + MNXM69 in the cytosol_7. MNXR191123_c7, encoded by HLX49_RS07030.
- MNXM25 + MNXM69 => MNXM3963 in the cytosol_7. MNXR173102_c7_r, encoded by HLX49_RS07030.
- MNXM3963 => H2O + MNXM1092518 in the cytosol_7. MNXR173260_c7, encoded by HLX49_RS08170.
- H2O + MNXM1092518 => MNXM1107753 in the cytosol_7. MNXR154367_c7_r, encoded by HLX49_RS08170.
- MNXM1107753 => H2O + MNXM1092518 in the cytosol_7. MNXR154367_c7, encoded by HLX49_RS08170.
- H2O + MNXM1092518 => MNXM162 in the cytosol_7. MNXR191428_c7_r, encoded by HLX49_RS08170.
- MNXM8 + MNXM162 => MNXM10 + MNXM20 + MNXM13 in the cytosol_7. MNXR115984_c7, encoded by HLX49_RS05270.
- MNXM20 + MNXM1108206 => MNXM741173 + MNXM46 in the cytosol_7. MNXR192556_c7, encoded by HLX49_RS06020 or HLX49_RS06915 or HLX49_RS10355 or HLX49_RS12070.
- MNXM741173 + MNXM817 => MNXM730 + MNXM741175 in the cytosol_7. MNXR102221_c7, no gene assigned.
- MNXM730 + MNXM741175 => MNXM741173 + MNXM817 in the cytosol_7. MNXR102221_c7_r, no gene assigned.
- MNXM741173 + MNXM541 => MNXM20 + MNXM1094062 in the cytosol_7. MNXR162393_c7, encoded by HLX49_RS00895.
- H2O + MNXM1094062 => MNXM9 + MNXM737787 in the cytosol_7. MNXR162386_c7, encoded by HLX49_RS05470.
- MNXM737787 + MNXM4507 => MNXM1 + MNXM1103302 + MNXM7659 in the cytosol_7. MNXR103266_c7, encoded by HLX49_RS14610.
- MNXM1 + MNXM738702 + MNXM732880 => MNXM5 + MNXM1255 in the cytosol_7. MNXR116013_c7_r, encoded by HLX49_RS00955 or HLX49_RS10760.
- MNXM1 + MNXM738702 + MNXM909 => MNXM90191 + MNXM5 in the cytosol_7. MNXR103108_c7_r, encoded by HLX49_RS00955 or HLX49_RS10760.
- MNXM90191 => MNXM821 + H2O in the cytosol_7. MNXR94682_c7, no gene assigned.
- MNXM90191 + MNXM8 => MNXM1 + MNXM10 + MNXM909 in the cytosol_7. MNXR95713_c7, encoded by HLX49_RS06735 or HLX49_RS07480 or HLX49_RS12530.
- MNXM1 + MNXM738702 + MNXM310 => MNXM5 + MNXM909 in the cytosol_7. MNXR101007_c7_r, encoded by HLX49_RS00955 or HLX49_RS10760.
- H2O + MNXM8 + MNXM909 => 2 MNXM1 + MNXM10 + MNXM731834 in the cytosol_7. MNXR101019_c7, encoded by HLX49_RS01000 or HLX49_RS00770 or HLX49_RS00710 or HLX49_RS02945 or HLX49_RS06010 or HLX49_RS05990 or HLX49_RS06195 or HLX49_RS12535 or HLX49_RS12975 or HLX49_RS14125 or HLX49_RS14525.
- MNXM1 + MNXM738702 + MNXM936 => MNXM5 + MNXM34979 in the cytosol_7. MNXR173599_c7_r, encoded by HLX49_RS00955 or HLX49_RS10760.
- MNXM1 + MNXM734941 + MNXM900 => H2O + MNXM147671 in the cytosol_7. MNXR135851_c7_r, encoded by HLX49_RS07085.
- H2O + MNXM147671 => MNXM1 + MNXM734941 + MNXM900 in the cytosol_7. MNXR135851_c7, encoded by HLX49_RS07085.
- 2 MNXM1 + MNXM402 + MNXM66 => H2O + MNXM5461 in the cytosol_7. MNXR101162_c7_r, encoded by HLX49_RS07085.
- H2O + MNXM5461 => 2 MNXM1 + MNXM402 + MNXM66 in the cytosol_7. MNXR101162_c7, encoded by HLX49_RS07085.
- MNXM1 + MNXM402 + MNXM66 => H2O + MNXM1103432 in the cytosol_7. MNXR101141_c7_r, encoded by HLX49_RS07085.
- H2O + MNXM1103432 => MNXM1 + MNXM402 + MNXM66 in the cytosol_7. MNXR101141_c7, encoded by HLX49_RS07085.
- 2 MNXM1 + MNXM66 + MNXM65309 => H2O + MNXM5480 in the cytosol_7. MNXR135865_c7_r, encoded by HLX49_RS07085.
- H2O + MNXM5480 => 2 MNXM1 + MNXM66 + MNXM65309 in the cytosol_7. MNXR135865_c7, encoded by HLX49_RS07085.
- MNXM1 + MNXM402 + MNXM734941 => H2O + MNXM146494 in the cytosol_7. MNXR135880_c7_r, encoded by HLX49_RS07085.
- H2O + MNXM146494 => MNXM1 + MNXM402 + MNXM734941 in the cytosol_7. MNXR135880_c7, encoded by HLX49_RS07085.
- 2 MNXM1 + MNXM66 + MNXM65309 => H2O + MNXM732146 in the cytosol_7. MNXR135846_c7_r, encoded by HLX49_RS07085.
- MNXM1 + MNXM1106891 + MNXM900 => H2O + MNXM147674 in the cytosol_7. MNXR135858_c7_r, encoded by HLX49_RS07085.
- H2O + MNXM147674 => MNXM1 + MNXM1106891 + MNXM900 in the cytosol_7. MNXR135858_c7, encoded by HLX49_RS07085.
- H2O + MNXM1106891 => MNXM1 + MNXM89612 + MNXM66 in the cytosol_7. MNXR100413_c7, encoded by HLX49_RS06290 or HLX49_RS16120.
- MNXM1 + MNXM402 + MNXM1106891 => H2O + MNXM146498 in the cytosol_7. MNXR135885_c7_r, encoded by HLX49_RS07085.
- H2O + MNXM146498 => MNXM1 + MNXM402 + MNXM1106891 in the cytosol_7. MNXR135885_c7, encoded by HLX49_RS07085.
- MNXM1 + MNXM236 + MNXM1106891 => H2O + MNXM147676 in the cytosol_7. MNXR135859_c7_r, encoded by HLX49_RS07085.
- H2O + MNXM147676 => MNXM1 + MNXM236 + MNXM1106891 in the cytosol_7. MNXR135859_c7, encoded by HLX49_RS07085.
- MNXM1 + MNXM236 + MNXM1106891 => H2O + MNXM146501 in the cytosol_7. MNXR135890_c7_r, encoded by HLX49_RS07085.
- H2O + MNXM146501 => MNXM1 + MNXM236 + MNXM1106891 in the cytosol_7. MNXR135890_c7, encoded by HLX49_RS07085.
- MNXM1 + MNXM1106891 + MNXM83847 => H2O + MNXM147677 in the cytosol_7. MNXR135856_c7_r, encoded by HLX49_RS07085.
- H2O + MNXM147677 => MNXM1 + MNXM1106891 + MNXM83847 in the cytosol_7. MNXR135856_c7, encoded by HLX49_RS07085.
- MNXM1 + MNXM314 + MNXM1106891 => H2O + MNXM146503 in the cytosol_7. MNXR135886_c7_r, encoded by HLX49_RS07085.
- H2O + MNXM146503 => MNXM1 + MNXM314 + MNXM1106891 in the cytosol_7. MNXR135886_c7, encoded by HLX49_RS07085.
- MNXM1 + MNXM1106891 + MNXM65309 => H2O + MNXM146500 in the cytosol_7. MNXR135891_c7_r, encoded by HLX49_RS07085.
- H2O + MNXM146500 => MNXM1 + MNXM1106891 + MNXM65309 in the cytosol_7. MNXR135891_c7, encoded by HLX49_RS07085.
- MNXM1 + MNXM402 + MNXM1106891 => H2O + MNXM147673 in the cytosol_7. MNXR135854_c7_r, encoded by HLX49_RS07085.
- H2O + MNXM147673 => MNXM1 + MNXM402 + MNXM1106891 in the cytosol_7. MNXR135854_c7, encoded by HLX49_RS07085.
- MNXM1 + MNXM314 + MNXM1106891 => H2O + MNXM147678 in the cytosol_7. MNXR135855_c7_r, encoded by HLX49_RS07085.
- H2O + MNXM147678 => MNXM1 + MNXM314 + MNXM1106891 in the cytosol_7. MNXR135855_c7, encoded by HLX49_RS07085.
- MNXM1 + MNXM1106891 + MNXM65309 => H2O + MNXM6608 in the cytosol_7. MNXR135860_c7_r, encoded by HLX49_RS07085.
- H2O + MNXM6608 => MNXM1 + MNXM1106891 + MNXM65309 in the cytosol_7. MNXR135860_c7, encoded by HLX49_RS07085.
- MNXM1 + MNXM1106891 + MNXM900 => H2O + MNXM146499 in the cytosol_7. MNXR135889_c7_r, encoded by HLX49_RS07085.
- H2O + MNXM146499 => MNXM1 + MNXM1106891 + MNXM900 in the cytosol_7. MNXR135889_c7, encoded by HLX49_RS07085.
- 2 MNXM1 + MNXM236 + MNXM66 => H2O + MNXM5481 in the cytosol_7. MNXR101167_c7_r, encoded by HLX49_RS07085.
- H2O + MNXM5481 => 2 MNXM1 + MNXM236 + MNXM66 in the cytosol_7. MNXR101167_c7, encoded by HLX49_RS07085.
- MNXM1 + MNXM734941 + MNXM65309 => H2O + MNXM146496 in the cytosol_7. MNXR135884_c7_r, encoded by HLX49_RS07085.
- H2O + MNXM146496 => MNXM1 + MNXM734941 + MNXM65309 in the cytosol_7. MNXR135884_c7, encoded by HLX49_RS07085.
- MNXM1 + MNXM314 + MNXM734941 => H2O + MNXM3446 in the cytosol_7. MNXR135881_c7_r, encoded by HLX49_RS07085.
- H2O + MNXM3446 => MNXM1 + MNXM314 + MNXM734941 in the cytosol_7. MNXR135881_c7, encoded by HLX49_RS07085.
- MNXM1 + MNXM236 + MNXM734941 => H2O + MNXM34811 in the cytosol_7. MNXR145469_c7_r, encoded by HLX49_RS07085.
- H2O + MNXM34811 => MNXM1 + MNXM236 + MNXM734941 in the cytosol_7. MNXR145469_c7, encoded by HLX49_RS07085.
- MNXM1 + MNXM236 + MNXM66 => H2O + MNXM734212 in the cytosol_7. MNXR101146_c7_r, encoded by HLX49_RS07085.
- 2 MNXM1 + MNXM66 + MNXM900 => H2O + MNXM5464 in the cytosol_7. MNXR135864_c7_r, encoded by HLX49_RS07085.
- H2O + MNXM5464 => 2 MNXM1 + MNXM66 + MNXM900 in the cytosol_7. MNXR135864_c7, encoded by HLX49_RS07085.
- MNXM1 + MNXM314 + MNXM734941 => H2O + MNXM6598 in the cytosol_7. MNXR135848_c7_r, encoded by HLX49_RS07085.
- H2O + MNXM6598 => MNXM1 + MNXM314 + MNXM734941 in the cytosol_7. MNXR135848_c7, encoded by HLX49_RS07085.
- MNXM1 + MNXM402 + MNXM734941 => H2O + MNXM147670 in the cytosol_7. MNXR135847_c7_r, encoded by HLX49_RS07085.
- H2O + MNXM147670 => MNXM1 + MNXM402 + MNXM734941 in the cytosol_7. MNXR135847_c7, encoded by HLX49_RS07085.
- 2 MNXM1 + MNXM314 + MNXM66 => H2O + MNXM5491 in the cytosol_7. MNXR101163_c7_r, encoded by HLX49_RS07085.
- H2O + MNXM5491 => 2 MNXM1 + MNXM314 + MNXM66 in the cytosol_7. MNXR101163_c7, encoded by HLX49_RS07085.
- MNXM1 + MNXM737787 + MNXM66 => H2O + MNXM741695 in the cytosol_7. MNXR145118_c7_r, encoded by HLX49_RS06290 and HLX49_RS06295 and HLX49_RS16120 and HLX49_RS03310.
- H2O + MNXM741695 => MNXM1 + MNXM737787 + MNXM66 in the cytosol_7. MNXR145118_c7, encoded by HLX49_RS06290 and HLX49_RS06295 and HLX49_RS16120 and HLX49_RS03310.
- MNXM1 + MNXM734941 + MNXM83847 => H2O + MNXM147672 in the cytosol_7. MNXR135849_c7_r, encoded by HLX49_RS07085.
- H2O + MNXM147672 => MNXM1 + MNXM734941 + MNXM83847 in the cytosol_7. MNXR135849_c7, encoded by HLX49_RS07085.
- MNXM1 + MNXM734941 + MNXM900 => H2O + MNXM146495 in the cytosol_7. MNXR135883_c7_r, encoded by HLX49_RS07085.
- H2O + MNXM146495 => MNXM1 + MNXM734941 + MNXM900 in the cytosol_7. MNXR135883_c7, encoded by HLX49_RS07085.
- 2 MNXM1 + MNXM66 + MNXM900 => H2O + MNXM91047 in the cytosol_7. MNXR135845_c7_r, encoded by HLX49_RS07085.
- MNXM89949 + MNXM91047 => MNXM740692 + MNXM90510 in the cytosol_7. MNXR95564_c7, encoded by HLX49_RS01380 or HLX49_RS05960.
- MNXM90510 + MNXM1103718 => MNXM1 + MNXM11 + MNXM736318 in the cytosol_7. MNXR153309_c7, encoded by HLX49_RS05150.
- MNXM1 + MNXM314 + MNXM66 => H2O + MNXM734522 in the cytosol_7. MNXR135843_c7_r, encoded by HLX49_RS07085.
- H2O + MNXM734522 => MNXM1 + MNXM314 + MNXM66 in the cytosol_7. MNXR135843_c7, encoded by HLX49_RS07085.
- MNXM1 + MNXM1103313 + MNXM738804 + MNXM1100966 + MNXM8975 => MNXM1102072 + MNXM1103553 + MNXM36 in the cytosol_7. MNXR122271_c7_r, encoded by HLX49_RS00600.
- MNXM1102072 + MNXM92324 => MNXM1102167 + MNXM92449 in the cytosol_7. MNXR108440_c7, encoded by HLX49_RS01740 or HLX49_RS16955.
- MNXM1102072 + MNXM1903 => MNXM1 + MNXM1102167 + MNXM90440 in the cytosol_7. MNXR188982_c7, encoded by HLX49_RS16280.
- MNXM1 + MNXM26 + MNXM319 => MNXM738068 + MNXM739517 in the cytosol_7. MNXR152931_c7_r, encoded by HLX49_RS09375.
- MNXM3 + MNXM738068 + MNXM622 + MNXM76 => H2O + MNXM1 + MNXM11 + MNXM728294 + MNXM13 + MNXM107505 + MNXM1105732 + MNXM960 in the cytosol_7. MNXR104858_c7, encoded by HLX49_RS02855 or HLX49_RS12360 or (HLX49_RS02855 and HLX49_RS12360).
- H2O + MNXM738068 => MNXM1 + MNXM23 + MNXM729302 + MNXM124865 in the cytosol_7. MNXR96994_c7, encoded by HLX49_RS00440 or HLX49_RS06915 or HLX49_RS09375.
- MNXM124865 + MNXM739517 => MNXM26 + MNXM123 in the cytosol_7. MNXR152924_c7, encoded by HLX49_RS00440.
- H2O + MNXM123 => MNXM1 + MNXM159 + MNXM729302 + MNXM124865 in the cytosol_7. MNXR106902_c7, encoded by HLX49_RS00440 or HLX49_RS09375.
- MNXM124865 + MNXM820 => MNXM25 + MNXM123 in the cytosol_7. MNXR104382_c7, encoded by HLX49_RS09375 or HLX49_RS00440.
- MNXM123 + MNXM289 => MNXM738804 + MNXM464 in the cytosol_7. MNXR96250_c7, encoded by HLX49_RS09380.
- MNXM3 + MNXM738804 + MNXM90882 => MNXM1 + MNXM11 + MNXM728294 + MNXM741324 in the cytosol_7. MNXR145600_c7, encoded by HLX49_RS02905 or HLX49_RS04710.
- MNXM738804 => MNXM652 + MNXM1454 in the cytosol_7. MNXR112155_c7, encoded by HLX49_RS00440 or HLX49_RS09375.
- H2O + MNXM1454 => MNXM159 + MNXM729302 in the cytosol_7. MNXR112157_c7, encoded by HLX49_RS00440 or HLX49_RS09375.
- MNXM729302 + MNXM733981 => 2 H2O + MNXM1 + MNXM5613 in the cytosol_7. MNXR145813_c7_r, encoded by HLX49_RS08170.
- MNXM729302 + MNXM331 => 2 H2O + MNXM1 + MNXM6272 in the cytosol_7. MNXR173257_c7_r, encoded by HLX49_RS08170.
- MNXM1105731 + MNXM729302 => 2 H2O + MNXM1 + MNXM5613 in the cytosol_7. MNXR173339_c7_r, encoded by HLX49_RS08170.
- MNXM729302 + MNXM1104899 => H2O + MNXM1 + MNXM4998 in the cytosol_7. MNXR113383_c7_r, encoded by HLX49_RS02985 or HLX49_RS10990.
- MNXM652 + MNXM1454 => MNXM738804 in the cytosol_7. MNXR112155_c7_r, encoded by HLX49_RS00440 or HLX49_RS09375.
- H2O + MNXM738804 + MNXM729079 => MNXM741334 + MNXM1106044 in the cytosol_7. MNXR145593_c7, encoded by HLX49_RS02390 or HLX49_RS05450.
- MNXM741334 + MNXM1106044 => H2O + MNXM738804 + MNXM729079 in the cytosol_7. MNXR145593_c7_r, encoded by HLX49_RS02390 or HLX49_RS05450.
- H2O + MNXM729079 + MNXM732587 => MNXM741334 + MNXM735705 in the cytosol_7. MNXR148640_c7, encoded by HLX49_RS09290 and HLX49_RS09280.
- MNXM741334 + MNXM735705 => H2O + MNXM729079 + MNXM732587 in the cytosol_7. MNXR148640_c7_r, encoded by HLX49_RS09290 and HLX49_RS09280.
- H2O + MNXM738804 + MNXM729079 => MNXM741334 + MNXM2245 in the cytosol_7. MNXR151718_c7, encoded by HLX49_RS05450.
- MNXM741334 + MNXM2245 => H2O + MNXM729076 + MNXM738804 in the cytosol_7. MNXR151715_c7, encoded by HLX49_RS05450 or HLX49_RS15045 or (HLX49_RS05450 and HLX49_RS15045).
- MNXM29 + MNXM738804 => H2O + MNXM1093061 in the cytosol_7. MNXR154657_c7_r, encoded by HLX49_RS05375.
- H2O + MNXM1093061 => MNXM29 + MNXM738804 in the cytosol_7. MNXR154657_c7, encoded by HLX49_RS05375.
- MNXM3 + MNXM29 + MNXM90340 => MNXM1 + MNXM11 + MNXM728294 + MNXM741183 in the cytosol_7. MNXR145098_c7, encoded by HLX49_RS01860 and HLX49_RS01855.
- MNXM1104266 + MNXM29 => MNXM727276 + MNXM114087 in the cytosol_7. MNXR188139_c7, encoded by HLX49_RS00410.
- MNXM3 + MNXM727276 + MNXM8600 => MNXM1 + MNXM11 + MNXM728294 + MNXM16086 in the cytosol_7. MNXR136151_c7, encoded by HLX49_RS00815 or HLX49_RS06820 or HLX49_RS07370 or HLX49_RS07620 or HLX49_RS08420 or HLX49_RS10385 or HLX49_RS10390.
- MNXM3 + MNXM727276 + MNXM8602 => MNXM1 + MNXM11 + MNXM728294 + MNXM18744 in the cytosol_7. MNXR136152_c7, encoded by HLX49_RS00815 or HLX49_RS06820 or HLX49_RS07370 or HLX49_RS07620 or HLX49_RS08420 or HLX49_RS10385 or HLX49_RS10390.
- MNXM3 + MNXM727276 + MNXM3990 => MNXM11 + MNXM728294 + MNXM8749 in the cytosol_7. MNXR136347_c7, encoded by HLX49_RS00815 or HLX49_RS06820 or HLX49_RS07370 or HLX49_RS07620 or HLX49_RS08420 or HLX49_RS10385 or HLX49_RS10390.
- MNXM3 + MNXM727276 + MNXM4586 => MNXM11 + MNXM728294 + MNXM8304 in the cytosol_7. MNXR136348_c7, encoded by HLX49_RS00815 or HLX49_RS06820 or HLX49_RS07370 or HLX49_RS07620 or HLX49_RS08420 or HLX49_RS10385 or HLX49_RS10390.
- MNXM3 + MNXM727276 + MNXM3272 => MNXM11 + MNXM728294 + MNXM8751 in the cytosol_7. MNXR136349_c7, encoded by HLX49_RS00815 or HLX49_RS06820 or HLX49_RS07370 or HLX49_RS07620 or HLX49_RS08420 or HLX49_RS10385 or HLX49_RS10390.
- MNXM3 + MNXM727276 + MNXM3273 => MNXM11 + MNXM728294 + MNXM8753 in the cytosol_7. MNXR136350_c7, encoded by HLX49_RS00815 or HLX49_RS06820 or HLX49_RS07370 or HLX49_RS07620 or HLX49_RS08420 or HLX49_RS10385 or HLX49_RS10390.
- MNXM3 + MNXM727276 + MNXM734130 => MNXM11 + MNXM728294 + MNXM8755 in the cytosol_7. MNXR136352_c7, encoded by HLX49_RS00815 or HLX49_RS06820 or HLX49_RS07370 or HLX49_RS07620 or HLX49_RS08420 or HLX49_RS10385 or HLX49_RS10390.
- MNXM727276 + MNXM728548 => MNXM1104283 + MNXM740696 in the cytosol_7. MNXR151376_c7, encoded by HLX49_RS11760 and HLX49_RS09745.
- MNXM1104352 + MNXM740696 => MNXM1 + MNXM727276 + MNXM7607 in the cytosol_7. MNXR134954_c7_r, encoded by HLX49_RS09745 and HLX49_RS11760.
- MNXM3 + MNXM727276 + MNXM900 => MNXM11 + MNXM728294 + MNXM56353 in the cytosol_7. MNXR136034_c7, encoded by HLX49_RS07370 and HLX49_RS10385 and HLX49_RS10390 and HLX49_RS07620 and HLX49_RS08420.
- MNXM3 + MNXM727276 + MNXM65309 => MNXM11 + MNXM728294 + MNXM1105956 in the cytosol_7. MNXR136033_c7, encoded by HLX49_RS07370 and HLX49_RS10385 and HLX49_RS10390 and HLX49_RS07620 and HLX49_RS08420.
- MNXM727276 + MNXM731937 => MNXM740692 + MNXM1106093 in the cytosol_7. MNXR145554_c7_r, encoded by HLX49_RS09745.
- MNXM727276 + MNXM147794 => MNXM1104266 + MNXM1106156 in the cytosol_7. MNXR105195_c7_r, no gene assigned.
- 2 MNXM1104266 + MNXM408 => 2 MNXM1 + 2 MNXM727276 + MNXM4676 in the cytosol_7. MNXR136136_c7, encoded by HLX49_RS08310.
- MNXM727276 + MNXM9096 => MNXM1105985 + MNXM1277 in the cytosol_7. MNXR190920_c7_r, encoded by HLX49_RS16740.
- MNXM1105985 + MNXM1277 => MNXM727276 + MNXM738205 in the cytosol_7. MNXR135216_c7, encoded by HLX49_RS16740.
- MNXM727276 + MNXM730792 => MNXM1277 + MNXM1104535 in the cytosol_7. MNXR190204_c7_r, encoded by HLX49_RS16740.
- MNXM1277 + MNXM1104535 => MNXM727276 + MNXM730792 in the cytosol_7. MNXR190204_c7, encoded by HLX49_RS16740.
- MNXM727276 + MNXM731117 => MNXM1104266 + MNXM738499 in the cytosol_7. MNXR111474_c7_r, encoded by HLX49_RS00580 or HLX49_RS03045 or HLX49_RS09485 or HLX49_RS10375.
- 2 MNXM1104266 => MNXM727276 + MNXM1103802 in the cytosol_7. MNXR190494_c7, encoded by HLX49_RS00580 and HLX49_RS03045 and HLX49_RS10375 and HLX49_RS09485 or HLX49_RS00580 and HLX49_RS03045 and HLX49_RS10375.
- MNXM727276 + MNXM731112 => MNXM1104266 + MNXM738494 in the cytosol_7. MNXR111478_c7_r, encoded by HLX49_RS00580 or HLX49_RS03045 or HLX49_RS09485 or HLX49_RS10375.
- MNXM1104266 + MNXM1106000 => MNXM727276 + MNXM730608 in the cytosol_7. MNXR145502_c7, encoded by HLX49_RS08805.
- MNXM727276 + MNXM731107 => MNXM1104266 + MNXM731086 in the cytosol_7. MNXR111482_c7_r, encoded by HLX49_RS00580 or HLX49_RS03045 or HLX49_RS09485 or HLX49_RS10375.
- MNXM1104266 + MNXM353 => MNXM727276 + MNXM739517 in the cytosol_7. MNXR145261_c7, encoded by HLX49_RS00595.
- MNXM727276 + MNXM91783 => MNXM1104266 + MNXM1104405 in the cytosol_7. MNXR111520_c7_r, encoded by HLX49_RS00580 or HLX49_RS03045 or HLX49_RS09485 or HLX49_RS10375.
- MNXM1104266 + MNXM1277 => MNXM727276 + MNXM730606 in the cytosol_7. MNXR145929_c7_r, encoded by HLX49_RS16740.
- MNXM727276 + MNXM739237 => MNXM1104266 + MNXM1106061 in the cytosol_7. MNXR111536_c7_r, encoded by HLX49_RS00580 or HLX49_RS03045 or HLX49_RS09485 or HLX49_RS10375.
- H2O + MNXM20 + MNXM1104266 => MNXM1 + MNXM727276 + MNXM1104627 in the cytosol_7. MNXR188216_c7_r, encoded by HLX49_RS00205.
- MNXM727276 + MNXM1104147 => MNXM1106156 + MNXM1103837 in the cytosol_7. MNXR188833_c7_r, encoded by HLX49_RS03045 or HLX49_RS10375.
- MNXM1104266 + MNXM458 => MNXM26 + MNXM1104300 in the cytosol_7. MNXR147175_c7_r, encoded by HLX49_RS00585.
- MNXM26 + MNXM733979 => MNXM2078 in the cytosol_7. MNXR111669_c7_r, encoded by HLX49_RS00745.
- MNXM2078 => MNXM26 + MNXM733979 in the cytosol_7. MNXR111669_c7, encoded by HLX49_RS00745.
- MNXM26 + MNXM3159 => MNXM1 + MNXM1104266 + MNXM733230 in the cytosol_7. MNXR116529_c7_r, encoded by HLX49_RS09310.
- MNXM1104266 + MNXM738155 => MNXM727276 + MNXM733979 in the cytosol_7. MNXR111670_c7_r, encoded by HLX49_RS00580 or HLX49_RS03045 or HLX49_RS09485 or HLX49_RS10375.
- MNXM26 + MNXM3159 => MNXM1 + MNXM1104266 + MNXM733231 in the cytosol_7. MNXR173359_c7_r, encoded by HLX49_RS09310.
- H2O + MNXM1104405 => 2 MNXM1 + MNXM727276 + MNXM7161 in the cytosol_7. MNXR111752_c7, no gene assigned.
- MNXM652 + MNXM739517 => MNXM1 + MNXM26 + MNXM738804 in the cytosol_7. MNXR152926_c7, encoded by HLX49_RS00440.
- MNXM20 + MNXM738804 => MNXM741173 + MNXM276 in the cytosol_7. MNXR95923_c7_r, encoded by HLX49_RS06020 or HLX49_RS10355.
- MNXM1108206 + MNXM276 => MNXM738804 + MNXM46 in the cytosol_7. MNXR105129_c7, encoded by HLX49_RS06020.
- MNXM29 + MNXM738804 => H2O + MNXM55287 in the cytosol_7. MNXR123343_c7_r, encoded by HLX49_RS07230 or HLX49_RS00065.
- H2O + MNXM55287 => MNXM29 + MNXM738804 in the cytosol_7. MNXR123343_c7, encoded by HLX49_RS07230 or HLX49_RS00065.
- MNXM735438 + MNXM29 => MNXM732620 + MNXM1984 in the cytosol_7. MNXR111096_c7, encoded by HLX49_RS12370.
- MNXM741334 + MNXM732620 => 2 H2O + MNXM729079 in the cytosol_7. MNXR146541_c7, encoded by HLX49_RS05545 or HLX49_RS05735.
- H2O + MNXM729079 + MNXM163551 => MNXM741334 + MNXM731288 in the cytosol_7. MNXR150010_c7, encoded by HLX49_RS14875.
- MNXM741334 + MNXM731288 => H2O + MNXM729079 + MNXM163551 in the cytosol_7. MNXR150010_c7_r, encoded by HLX49_RS14875.
- MNXM741334 + MNXM1103086 => 2 MNXM1 + MNXM728294 + MNXM726339 + MNXM729076 in the cytosol_7. MNXR152999_c7, encoded by HLX49_RS05520.
- MNXM741334 + MNXM8825 => H2O + MNXM729076 + MNXM738804 in the cytosol_7. MNXR145595_c7, no gene assigned.
- MNXM3 + MNXM741334 => H2O + MNXM729076 + MNXM286 in the cytosol_7. MNXR146338_c7, encoded by HLX49_RS03785 or HLX49_RS10080 or HLX49_RS15045.
- MNXM1104207 + MNXM286 => MNXM1 + MNXM1103302 + MNXM735047 in the cytosol_7. MNXR190882_c7, encoded by HLX49_RS06440.
- MNXM3 + MNXM735047 => MNXM40333 + MNXM286 in the cytosol_7. MNXR101940_c7, no gene assigned.
- MNXM1103104 + MNXM286 => MNXM1 + MNXM1104823 + MNXM735047 in the cytosol_7. MNXR190884_c7, encoded by HLX49_RS06440.
- MNXM40333 + MNXM344 => MNXM3 + MNXM436 in the cytosol_7. MNXR96118_c7_r, no gene assigned.
- MNXM3 + MNXM1105027 => MNXM1 + MNXM40333 + MNXM1105855 in the cytosol_7. MNXR191954_c7, encoded by HLX49_RS07470.
- MNXM40333 + MNXM394 => MNXM3 + MNXM152 in the cytosol_7. MNXR101937_c7_r, no gene assigned.
- MNXM3 + MNXM341 => MNXM1 + MNXM40333 + MNXM734080 in the cytosol_7. MNXR100390_c7, encoded by HLX49_RS09205.
- MNXM40333 + MNXM360 => MNXM3 + MNXM411 in the cytosol_7. MNXR101939_c7_r, no gene assigned.
- MNXM3 + MNXM1103553 => MNXM1 + MNXM728294 + MNXM1561 in the cytosol_7. MNXR188173_c7, encoded by HLX49_RS06555.
- H2O + MNXM1561 => MNXM11 + MNXM1103553 in the cytosol_7. MNXR188101_c7, no gene assigned.
- MNXM1103553 => MNXM11 + MNXM731192 in the cytosol_7. MNXR189648_c7, encoded by HLX49_RS07040.
- H2O + MNXM731192 => MNXM1 + MNXM1101285 in the cytosol_7. MNXR189614_c7, encoded by HLX49_RS12550 or HLX49_RS16525.
- MNXM1103553 + MNXM1105057 => MNXM1 + MNXM1103285 + MNXM738283 in the cytosol_7. MNXR188391_c7, encoded by HLX49_RS02135.
- MNXM3 + MNXM738283 => MNXM40333 + MNXM733934 in the cytosol_7. MNXR146087_c7, encoded by HLX49_RS02145.
- MNXM40333 + MNXM452 => MNXM3 + MNXM572 in the cytosol_7. MNXR101938_c7_r, no gene assigned.
- MNXM3 + MNXM1105842 => MNXM1 + MNXM40333 + MNXM1105857 in the cytosol_7. MNXR152967_c7, encoded by HLX49_RS07470.
- H2O + MNXM1105857 => MNXM9 + MNXM1105842 in the cytosol_7. MNXR145650_c7, encoded by HLX49_RS14585.
- MNXM9 + MNXM142 => H2O + MNXM1492 in the cytosol_7. MNXR103332_c7_r, encoded by HLX49_RS11835.
- MNXM9 + MNXM1104207 => MNXM761 + MNXM1103205 in the cytosol_7. MNXR188732_c7_r, encoded by HLX49_RS01180.
- MNXM9 + MNXM6921 => MNXM1103205 + MNXM1993 in the cytosol_7. MNXR111790_c7_r, encoded by HLX49_RS01180.
- MNXM9 + MNXM6122 => MNXM1108138 + MNXM1993 in the cytosol_7. MNXR150189_c7_r, encoded by HLX49_RS01180.
- MNXM1105857 => MNXM1106057 in the cytosol_7. MNXR145703_c7_r, encoded by HLX49_RS00510.
- MNXM1106057 => MNXM1105857 in the cytosol_7. MNXR145703_c7, encoded by HLX49_RS00510.
- MNXM40333 + MNXM728062 => MNXM3 + MNXM2174 in the cytosol_7. MNXR145773_c7_r, no gene assigned.
- MNXM3 + MNXM2174 => MNXM40333 + MNXM728062 in the cytosol_7. MNXR145773_c7, no gene assigned.
- MNXM40333 + MNXM4296 => MNXM1 + MNXM3 + MNXM1137660 in the cytosol_7. MNXR108581_c7_r, encoded by HLX49_RS03180 or HLX49_RS05395 or HLX49_RS13665.
- MNXM3 + MNXM1102163 => 2 MNXM1 + MNXM40333 + MNXM77 + MNXM244 in the cytosol_7. MNXR188265_c7, encoded by HLX49_RS02965 and HLX49_RS02960 and HLX49_RS02955 and HLX49_RS02950 and HLX49_RS02915.
- MNXM40333 + MNXM6057 => MNXM3 + MNXM734512 in the cytosol_7. MNXR149349_c7_r, encoded by HLX49_RS14400.
- MNXM3 + MNXM729972 => MNXM1 + MNXM40333 + MNXM1103415 in the cytosol_7. MNXR191997_c7, encoded by HLX49_RS03365.
- MNXM40333 + MNXM1107828 => MNXM3 + MNXM738571 in the cytosol_7. MNXR147576_c7_r, encoded by HLX49_RS02535.
- H2O + MNXM3 + MNXM37 + MNXM1103300 => MNXM1 + MNXM8 + MNXM11 + MNXM728294 + MNXM741173 in the cytosol_7. MNXR190938_c7, encoded by HLX49_RS06640.
- MNXM3 + MNXM741173 + MNXM255 => MNXM1 + MNXM9 + MNXM40333 + MNXM3307 in the cytosol_7. MNXR107069_c7, encoded by HLX49_RS15450.
- MNXM40333 + MNXM93334 => MNXM3 + MNXM93335 in the cytosol_7. MNXR135312_c7_r, encoded by HLX49_RS01375.
- H2O + MNXM3 => MNXM1 + MNXM9 + MNXM40333 in the cytosol_7. MNXR153054_c7, encoded by HLX49_RS09120 or HLX49_RS10755 or HLX49_RS14005.
- MNXM40333 + MNXM83 => MNXM1 + MNXM3 + MNXM11919 in the cytosol_7. MNXR113468_c7_r, no gene assigned.
- H2O + MNXM3 => MNXM1 + MNXM11 + MNXM728294 in the cytosol_7. MNXR145807_c7, encoded by HLX49_RS15980.
- 2 H2O + MNXM3 + MNXM722719 => MNXM1 + MNXM9 + MNXM40333 + MNXM741173 in the cytosol_7. MNXR138674_c7, encoded by HLX49_RS04305 and HLX49_RS04300.
- MNXM741173 + MNXM1105116 => H2O + MNXM11629 in the cytosol_7. MNXR105361_c7, encoded by HLX49_RS04190.
- H2O + MNXM11629 => MNXM741173 + MNXM1105116 in the cytosol_7. MNXR105361_c7_r, encoded by HLX49_RS04190.
- MNXM741173 + MNXM2225 => MNXM20 + MNXM2224 in the cytosol_7. MNXR110239_c7, encoded by HLX49_RS02595.
- MNXM20 + MNXM741175 => H2O + MNXM1 + MNXM741173 + MNXM1105060 in the cytosol_7. MNXR147024_c7, encoded by HLX49_RS07690.
- MNXM741173 + MNXM276 => MNXM20 + MNXM738804 in the cytosol_7. MNXR95923_c7, encoded by HLX49_RS06020 or HLX49_RS10355.
- MNXM20 + MNXM741553 => MNXM741173 + MNXM315 in the cytosol_7. MNXR146599_c7, encoded by HLX49_RS06020 or HLX49_RS06915 or HLX49_RS10355 or HLX49_RS12070.
- MNXM741173 + MNXM315 => MNXM20 + MNXM741553 in the cytosol_7. MNXR146599_c7_r, encoded by HLX49_RS06020 or HLX49_RS06915 or HLX49_RS10355 or HLX49_RS12070.
- MNXM20 + MNXM282 => MNXM741173 + MNXM434 in the cytosol_7. MNXR107118_c7, encoded by HLX49_RS03675 or HLX49_RS10335 or HLX49_RS11360.
- H2O + MNXM8 + MNXM434 => 2 MNXM1 + MNXM10 + MNXM1949 in the cytosol_7. MNXR110697_c7, encoded by HLX49_RS01000 or HLX49_RS06010 or HLX49_RS05990 or HLX49_RS12535 or HLX49_RS14525.
- MNXM3 + MNXM741173 + MNXM33047 => MNXM1 + MNXM9 + MNXM40333 + MNXM723237 in the cytosol_7. MNXR135408_c7, encoded by HLX49_RS08705.
- MNXM3 + MNXM741173 + MNXM90886 => MNXM1 + MNXM11 + MNXM728294 + MNXM731037 in the cytosol_7. MNXR145083_c7, encoded by HLX49_RS11910.
- MNXM741173 + MNXM1505 => MNXM20 + MNXM1786 in the cytosol_7. MNXR105074_c7, encoded by HLX49_RS12910.
- MNXM20 + MNXM1786 => MNXM741173 + MNXM1505 in the cytosol_7. MNXR105074_c7_r, encoded by HLX49_RS12910.
- MNXM421 + MNXM741173 => H2O + MNXM1091950 in the cytosol_7. MNXR154000_c7_r, encoded by HLX49_RS12465 and HLX49_RS12475.
- H2O + MNXM1091950 => MNXM421 + MNXM741173 in the cytosol_7. MNXR154000_c7, encoded by HLX49_RS12465 and HLX49_RS12475.
- MNXM421 + MNXM727068 => MNXM11 + MNXM722728 in the cytosol_7. MNXR151976_c7, encoded by HLX49_RS04565.
- MNXM421 + MNXM331 => H2O + MNXM1 + MNXM1092497 in the cytosol_7. MNXR155472_c7_r, no gene assigned.
- MNXM741173 + MNXM29 => H2O + MNXM8667 in the cytosol_7. MNXR137140_c7_r, encoded by HLX49_RS05375.
- H2O + MNXM8667 => MNXM741173 + MNXM29 in the cytosol_7. MNXR137140_c7, encoded by HLX49_RS05375.
- MNXM1108206 + MNXM29 => H2O + MNXM731368 in the cytosol_7. MNXR154646_c7_r, encoded by HLX49_RS05375.
- H2O + MNXM731368 => MNXM1108206 + MNXM29 in the cytosol_7. MNXR154646_c7, encoded by HLX49_RS05375.
- MNXM3 + MNXM1108206 + MNXM737371 => MNXM1 + MNXM9 + MNXM40333 + MNXM1104647 in the cytosol_7. MNXR192576_c7, encoded by HLX49_RS02425.
- MNXM1108206 => MNXM729302 + MNXM737340 in the cytosol_7. MNXR96099_c7, encoded by HLX49_RS07280.
- 3 MNXM737340 + MNXM351 => 3 MNXM25 + MNXM1108136 in the cytosol_7. MNXR146111_c7, encoded by HLX49_RS07600.
- MNXM737340 + MNXM739527 => MNXM722743 in the cytosol_7. MNXR138059_c7_r, encoded by HLX49_RS12490.
- MNXM722743 => MNXM737340 + MNXM739527 in the cytosol_7. MNXR138059_c7, encoded by HLX49_RS12490.
- H2O + MNXM739527 => MNXM729302 + MNXM732471 in the cytosol_7. MNXR154721_c7, encoded by HLX49_RS15225.
- H2O + MNXM739527 => MNXM741175 + MNXM117 in the cytosol_7. MNXR95945_c7, encoded by HLX49_RS02180.
- MNXM117 + MNXM733673 => H2O + MNXM584 in the cytosol_7. MNXR95767_c7_r, no gene assigned.
- H2O + MNXM584 => MNXM117 + MNXM733673 in the cytosol_7. MNXR95767_c7, no gene assigned.
- MNXM741175 => MNXM729302 + MNXM114 in the cytosol_7. MNXR102218_c7, encoded by HLX49_RS00700.
- MNXM738702 + MNXM735438 + MNXM739527 => H2O + MNXM5 + MNXM727823 in the cytosol_7. MNXR102006_c7, encoded by HLX49_RS01020.
- MNXM738702 + 3 MNXM735438 + 2 MNXM739527 => 2 H2O + MNXM1 + MNXM5 + 2 MNXM732471 + 2 MNXM1107903 in the cytosol_7. MNXR134221_c7, encoded by HLX49_RS01020.
- MNXM735438 + MNXM739527 => H2O + MNXM13 + MNXM2617 in the cytosol_7. MNXR106583_c7, encoded by HLX49_RS04765.
- H2O + MNXM2617 => MNXM729302 + MNXM1312 in the cytosol_7. MNXR154640_c7, encoded by HLX49_RS02525.
- H2O + MNXM1312 => MNXM192 + MNXM117 in the cytosol_7. MNXR100467_c7, no gene assigned.
- MNXM3 + MNXM739527 + MNXM90751 => MNXM1 + MNXM11 + MNXM728294 + MNXM741231 in the cytosol_7. MNXR153020_c7, encoded by HLX49_RS16790.